585528.19 (emmamglass/Gardnerella_Pangenome): Glycerolipid metabolism
Organism: Gardnerella vaginalis ATCC 14018 = JCM 11026
7 reactions and 9 genes.
The model file names no subsystems; reactions are grouped by the subsystem or pathway that their identifiers have in BiGG, VMH, KEGG or MetaCyc, so a group may be only a fragment of its pathway.
The model names genes by KEGG entries, such as ctet:BN906_02139. These are probably homologs, not this organism's own genes.

- Phosphatidylglycerol + Diglucosyl-diacylglycerol ⇌ Glycerophosphoglycoglycerolipid + 1,2-Diacyl-sn-glycerol in the cytosol. Phosphatidylglycerol:Membrane-Derived-Oligosaccharide-D-Glucose Glycerophosphotransferase (EC 2.7.8.20), encoded by ctet:BN906_02139.
- UDP-glucose + 1,2-Diacyl-sn-glycerol ⇌ Glcbeta1->3acyl2Gro + UDP in the cytosol. UDPglucose:1,2-diacylglycerol 3-D-glucosyltransferase (EC 2.4.1.157, 2.4.1.336), encoded by gvg:HMPREF0421_20434.
- ATP + 1,2-Diacyl-sn-glycerol ⇌ 1,2-diacyl-sn-glycerol 3-phosphate + ADP + H+ in the cytosol. ATP:1,2-diacylglycerol 3-phosphotransferase (EC 2.7.1.107), encoded by apr:Apre_0330 or bdn:BBDE_0462.
- CoA + 2 H+ + 1,2-diacyl-sn-glycerol 3-phosphate ⇌ 1-Acyl-sn-glycerol 3-phosphate + Acyl-CoA in the cytosol. Acyl-Coa:1-Acyl-Sn-Glycerol-3-Phosphate 2-O-Acyltransferase (EC 2.3.1.51), encoded by gvg:HMPREF0421_20601 or asla:NCTC11923_01548.
- H2O + 1,2-Diacyl-sn-glycerol ⇌ Glyceride + Carboxylic acid + H+ in the cytosol. Diacylglycerol Acylhydrolase (EC 3.1.1.3, 3.1.1.79), encoded by pbw:D172_005850.
- Glycerol-3-phosphate + H2O → Glycerol + Phosphate in the cytosol. Sn-Glycerol-3-Phosphate Phosphohydrolase (EC 3.1.3.21), encoded by goq:ACH46_11765 or gvg:HMPREF0421_20592.
- Triglyceride + H2O ⇌ 1,2-Diacyl-sn-glycerol + Fatty acid + H+ in the cytosol. Triacylglycerol acylhydrolase (EC 3.1.1.3), encoded by pbw:D172_005850.

Genes: gvg:HMPREF0421_20434, ctet:BN906_02139, apr:Apre_0330, bdn:BBDE_0462, goq:ACH46_11765, gvg:HMPREF0421_20592, gvg:HMPREF0421_20601, asla:NCTC11923_01548, pbw:D172_005850